One subsystem of 2702.93 (emmamglass/Gardnerella_Pangenome), a genome-scale metabolic model of Gardnerella vaginalis: 6 reactions and 11 genes.
The model file names no subsystems; reactions are grouped by the subsystem or pathway that their identifiers have in BiGG, VMH, KEGG or MetaCyc, so a group may be only a fragment of its pathway.
The model names genes by KEGG entries, such as gvg:HMPREF0421_20399. These are probably homologs, not this organism's own genes.

1. Dttp:Alpha-D-Glucose-1-Phosphate Thymidylyltransferase, EC 2.7.7.24
   Glucose-1-phosphate + TTP ⇌ dTDPglucose + PPi  (cytosol)
   Genes: gvg:HMPREF0421_20399

2. Dtdp-Glucose 4,6-Dehydratase, EC 4.2.1.46
   dTDPglucose → dTDP-4-oxo-6-deoxy-D-glucose + H2O  (cytosol)
   Genes: bgx:ESN35_01425

3. dTDP-4-dehydro-6-deoxy-D-glucose 3,5-epimerase, EC 5.1.3.13
   dTDP-4-oxo-6-deoxy-D-glucose ⇌ dTDP-4-oxo-L-rhamnose  (cytosol)
   Genes: mhos:CXR34_13810

4. Hexokinase, EC 2.7.1.1, 2.7.1.2
   ATP + D-Glucose ⇌ ADP + H+ + D-glucose-6-phosphate  (cytosol)
   Genes: nmk:CHR53_03970 or sij:SCIP_0769 or sik:K710_0560 or ckl:CKL_1597 or sale:EPH95_00425 or gvh:HMPREF9231_0053

5. 1D-myo-inositol-3-phosphate lyase (isomerizing), EC 5.5.1.4
   6-O-phosphonato-alpha-D-glucopyranose → Inositol 3-phosphate  (cytosol)
   Genes: bgx:ESN35_09850

6. Myo-Inositol-1(Or 4)-Monophosphatase, EC 3.1.3.25
   Inositol 3-phosphate + H2O → Phosphate + L-Inositol  (cytosol)
   Genes: bact:AB656_03530

Genes: bact:AB656_03530, gvg:HMPREF0421_20399, nmk:CHR53_03970, sij:SCIP_0769, sik:K710_0560, ckl:CKL_1597, sale:EPH95_00425, gvh:HMPREF9231_0053, bgx:ESN35_01425, mhos:CXR34_13810, bgx:ESN35_09850

Subsystem: Streptomycin biosynthesis